SvH1_transposed_filled_constrained (YahyaFarooqi/AntiGEM), a genome-scale metabolic model of Bacillus subtilis subsp. subtilis str. 168: subsystems with one or two reactions
The model file names no subsystems; reactions are grouped by the subsystem or pathway that their identifiers have in BiGG, VMH, KEGG or MetaCyc, so a group may be only a fragment of its pathway.

Ubiquinone and other terpenoid-quinone biosynthesis
- 2-Oxoglutarate + H+ + Isochorismate => 2-Succinyl-6-hydroxy-2,4-cyclohexadiene-1-carboxylate + CO2 + Pyruvate in the cytosol. 2 succinyl 6 hydroxy 2 4 cyclohexadiene 1 carboxylate synthase (EC 4.1.1.71, 4.2.99.20, 2.5.1.64, 2.2.1.9, 4.1.3.-), encoded by menD.

Methane metabolism
- Formate + NAD+ => CO2 + NADH in the cytosol. Formate dehydrogenase (EC 1.2.1.2), encoded by (fdhD and yjgC) or (fdhD and yrhE) or (fdhD and yoaE).

Fructose and mannose metabolism
- D-Fructose 1-phosphate => Dihydroxyacetone phosphate + D-Glyceraldehyde in the cytosol. D Fructose 1 phosphate D glyceraldehyde 3 phosphate lyase (EC 4.1.2.13), encoded by fbaA or iolJ. Closed in the default model.

Pyruvate metabolism
- Acetate + ATP => Acetyl phosphate + ADP in the cytosol. Acetate kinase (EC 2.7.2.15, 2.7.2.1), encoded by ackA. Closed in the default model.

Carbohydrate Metabolism
- (S)-2-Acetolactate + H+ => R Acetoin + CO2 in the cytosol. Acetolactate decarboxylase (EC 4.1.1.5), encoded by alsD.

Sulfur metabolism
- Adenosine 5'-phosphosulfate + Reduced thioredoxin => AMP + 2 H+ + Sulfite + Oxidized thioredoxin in the cytosol. Adenosine 5'-phosphosulfate reductase; (EC 1.8.4.10), encoded by cysH.

Alternate Carbon, Butanediol Metabolism
- R Acetoin + CoA + NAD+ => Acetaldehyde + Acetyl-CoA + H+ + NADH in the cytosol. Acetoin dehydrogenase, encoded by (acuA and acuB and acuC) or (acoA and acoB and acoC and acoL).

Coenzymes and prosthetic groups
- 1,4-Dihydroxy-2-naphthoate + All-trans-Heptaprenyl diphosphate + NAD+ => 2 Demethylmenaquinone 7 + CO2 + NADH + Diphosphate in the cytosol. 1 4 dihydroxy 2 naphthoate octaprenyltransferase, encoded by menA.
- 2 Demethylmenaquinone 7 + S-Adenosyl-L-methionine + NADPH => S-Adenosyl-L-homocysteine + Menaquinol 7 + NADP+ in the cytosol. S adenosylmethione2 demthylmenaquinone methyltransferase  menaquinone 7, encoded by menG.

Purine metabolism (De novo)
- 5-amino-1-(5-phospho-D-ribosyl)imidazole + ATP + CO2 + H2O => 5-amino-1-(5-phospho-D-ribosyl)imidazole-4-carboxylate + ADP + 2 H+ + Phosphate in the cytosol. Phosphoribosylaminoimidazole carboxylase  ATP dependent, encoded by purE and purK.

Biomass and maintenance functions
- ATP + H2O => ADP + H+ + Phosphate in the cytosol. ATP maintenance requirement (EC 3.6.1.5, 3.6.3.34, 3.6.3.20, 3.6.3.53, 3.6.3.8, 3.6.3.32, 3.6.4.12, 3.6.3.48, 3.6.3.40, 3.6.3.9, 3.6.3.23, 3.6.3.22, 3.6.3.54, 3.6.3.1, 3.6.1.8, 3.6.3.29, 3.6.3.17, 3.6.3.50, 3.6.3.39, 3.6.3.19, 3.6.3.4, 3.6.3.35, 3.6.3.16, 3.6.4.4, 3.6.3.37, 3.6.4.8, 3.6.3.31, 3.6.3.6, 3.6.4.5, 3.6.3.52, 3.6.3.2, 3.6.3.14, 3.6.3.51, 3.6.3.25, 3.6.3.38, 3.6.3.33, 3.6.3.43, 3.6.4.10, 3.6.4.13, 3.6.3.3, 3.6.3.10, 3.6.3.24, 3.6.3.44, 3.6.3.15, 3.6.3.5, 3.6.1.3, 3.6.1.15, 3.6.4.2, 3.6.4.3, 3.6.3.42, 3.6.3.11, 3.6.3.28, 3.6.3.30, 3.6.4.1, 3.6.4.11, 3.6.3.47, 3.6.4.6, 3.6.3.36, 3.6.3.21, 3.6.3.12, 3.6.3.18, 3.6.3.26, 3.6.3.27, 3.6.3.7, 3.6.4.9, 3.6.4.7, 3.6.3.46, 3.6.3.41, 3.6.3.49), no gene assigned.
- 0.000367 10-Formyltetrahydrofolate + 0.266902 L-Alanine + 0.00467 AMP + 0.193021 L-Arginine + 0.147987 L-Asparagine + 0.148014 L-Aspartate + 105.053 ATP + 0.003205 Calcium + 5e-06 Cardiolipin B subtilis + 0.000251 CDP + 0.001042 CMP + 0.038902 CTP + 0.05699 L-Cysteine + 0.00011 Diglucosyl 1 2 diacylglycerol + 0.022982 DATP + 0.01738 DCTP + 0.017398 DGTP + 0.022899 DTTP + 0.00345 Iron (Fe3+) + 0.00018 GDP + 0.260335 L-Glutamine + 0.260378 L-Glutamate + 0.408288 Glycine + 0.000503 GMP + 0.003624 Glycerol teichoic acid n45 unlinked unsubstituted + 0.002347 Glycerol teichoic acid n45 unlinked D ala substituted + 0.001819 Glycerol teichoic acid n45 unlinked glucose substituted + 0.062667 GTP + 105 H2O + 0.081739 L-Histidine + 0.269905 L-Isoleucine + 0.706312 Potassium + 0.346445 L-Leucine + 7e-06 Lipoteichoic acid n24 linked glucose substituted + 6e-06 Lipoteichoic acid n24 linked N acetyl D glucosamine + 1.8e-05 Lipoteichoic acid n24 linked D alanine substituted + 1.5e-05 Lipoteichoic acid n24 linked unsubstituted + 0.323093 L-Lysine + 2.2e-05 Lysylphophatidylglycerol + 8.6e-05 Monoglucosyl 1 2 diacylglycerol + 0.113326 L-Methionine + 0.101714 Magnesium + 0.000266 Menaquinol 7 + 0.016164 NAD+ + 0.000934 NADP+ + 0.000216 NADPH + 0.101817 Peptidoglycan subunit of Bacillus subtilis + 0.000176 Phosphatidylglycerol B subtils + 0.175939 L-Phenylalanine + 0.000918 Diphosphate + 0.160642 L-Proline + 0.00056 Phosphatidylethanolamine B subtilis + 0.216213 L-Serine + 6.6e-05 Triglucosyl 1 2 diacylglycerol + 0.003112 Minor teichoic acid acetylgalactosamine glucose phosphate n30 + 0.186317 L-Threonine + 0.054336 L-Tryptophan + 0.110824 L-Tyrosine + 0.041501 UTP + 0.306734 L-Valine => 104.997 ADP + 105 H+ + 104.986 Phosphate in the cytosol. B subtilis biomass  demand, no gene assigned.

Glycerolipid metabolism
- D-Glyceraldehyde + H+ + NADPH => Glycerol + NADP+ in the cytosol. Alcohol dehydrogenase  glycerol  NADP (EC 1.1.1.372, 1.1.1.72, 1.1.1.21, 1.1.1.2), encoded by akrN or iolS. Closed in the default model.

Oxidative Phosphorylation
- ADP [cytosol] + 4 H+ [extracellular space] + Phosphate [cytosol] => ATP [cytosol] + H2O [cytosol] + 3 H+ [cytosol]. ATP synthase (four protons for one ATP) (EC 3.6.3.14), encoded by atpI and atpB and atpE and atpF and atpH and atpA and atpG and atpD and atpC.
- H+ + NADPH + Oxidized thioredoxin => NADP+ + Reduced thioredoxin in the cytosol. Thioredoxin reductase (NADPH) (EC 1.8.1.9, 1.6.4.5), encoded by trxB or trxBB or ffoR.

Nucleotide Metabolism
- ATP + Ammonium + UTP => ADP + CTP + 2 H+ + Phosphate in the cytosol. CTP synthase  NH3 (EC 6.3.4.2), encoded by pyrG.
- Ammonium + Thymine => 5-Methylcytosine + H2O + H+ in the cytosol. 5-Methylcytosine aminohydrolase (EC 3.5.4.1), encoded by tadA.

ROS Detoxification
- 2 Hydrogen peroxide => 2 H2O + O2 in the cytosol. Catalase (EC 1.11.1.21, 1.11.1.6), encoded by katA or katE or katX.

Cholesterol metabolism
- Farnesyl diphosphate + Isopentenyl diphosphate => Geranylgeranyl diphosphate + Diphosphate in the cytosol. Farnesyltranstransferase (EC 2.5.1.29), no gene assigned.

Purine metabolism
- ATP + Deoxyguanosine => ADP + DGMP + H+ in the cytosol. Deoxyguanosine kinase (EC 2.7.1.74, 2.7.1.145, 2.7.1.113), encoded by dgk.
- ATP + Deoxyadenosine => ADP + DAMP + H+ in the cytosol. Deoxyadenosine kinase (EC 2.7.1.74, 2.7.1.145, 2.7.1.76), encoded by dck. Closed in the default model.

Terpenoid backbone biosynthesis
- Geranylgeranyl diphosphate + Isopentenyl diphosphate => All trans Pentaprenyl diphosphate + Diphosphate in the cytosol. Geranylgeranyltranstransferase (EC 2.5.1.81), no gene assigned.
- Isopentenyl diphosphate + All trans Pentaprenyl diphosphate => All trans Hexaprenyl diphosphate + Diphosphate in the cytosol. Trans pentaprenyltranstransferase (EC 2.5.1.-), no gene assigned.

Folate biosynthesis
- Dihydroneopterin => 2 Amino 4 hydroxy 6 hydroxymethyl 7 8 dihydropteridine + Glycolaldehyde in the cytosol. Dihydroneopterin aldolase, encoded by folB.

Butanoate metabolism
- CO2 + H2O => H+ + Bicarbonate in the cytosol. HCO3 equilibration reaction (EC 4.2.1.1), no gene assigned.

Teichoic acid biosynthesis
- CTP + Glycerol 3-phosphate + H+ => CDPglycerol + Diphosphate in the cytosol. Glycerol-3-phosphate cytidylyltransferase (EC 2.7.7.39), encoded by tagD.
- All trans Hexaprenyl diphosphate + Isopentenyl diphosphate => All-trans-Heptaprenyl diphosphate + Diphosphate in the cytosol. Trans-hexaprenyltranstransferase (EC 2.5.1.-), encoded by hepS and hepT.

Glycerophospholipid metabolism
- Dihydroxyacetone phosphate + H+ + NADH => Glycerol 3-phosphate + NAD+ in the cytosol. Glycerol 3 phosphate dehydrogenase  NAD (EC 1.1.1.8, 1.1.1.94), encoded by gpsA.

Glutamate metabolism
- ATP + L-Glutamate + Ammonium => ADP + L-Glutamine + H+ + Phosphate in the cytosol. Glutamine synthetase (EC 6.3.1.2), encoded by glnA.
- L-Glutamate + H2O + NAD+ => 2-Oxoglutarate + H+ + NADH + Ammonium in the cytosol. Glutamate dehydrogenase  NAD (EC 1.4.1.3, 1.4.1.2, 1.4.1.4), encoded by gudB or rocG.

Glyoxylate and dicarboxylate metabolism
- Glycolate + O2 => Glyoxylate + Hydrogen peroxide in the cytosol. Glycolate oxidase (EC 1.1.3.15), encoded by glcD.
- Glyoxylate + H2O + NAD+ => 2 H+ + NADH + Oxalate in the cytosol. Glyoxylate oxidase, encoded by dhaS or aldY or aldX.

Pyrimidine metabolism
- Cytosine + Alpha-D-Ribose 1-phosphate => Cytidine + Phosphate in the cytosol. Pyrimidine-nucleoside phosphorylase (cytosine) (EC 2.4.2.2), encoded by pdp.

Anaplerotic Reactions
- H2O + Diphosphate => H+ + 2 Phosphate in the cytosol. Inorganic diphosphatase (EC 3.6.1.1), encoded by ppaC.

Nucleotides
- ATP + H+ + Sulfate => Adenosine 5'-phosphosulfate + Diphosphate in the cytosol. Sulfate adenylyltransferase (EC 2.7.7.4), encoded by sat.

Central Metabolism
- Acetoacetyl-CoA + Succinate => Acetoacetate + Succinyl-CoA in the cytosol. 3-oxoacid CoA-transferase (Succinyl-CoA: acetoacetate) (EC 2.8.3.5), encoded by scoA and scoB.

Photorespiration/Glyoxylate Degredation
- H+ + Oxalate => CO2 + Formate in the cytosol. Oxalate decarboxylase (EC 4.1.1.2), encoded by oxdC or oxdD.

Phosphate and sulfur
- 4 H+ + 3 NADPH + Sulfite => 3 H2O + Hydrogen sulfide + 3 NADP+ in the cytosol. Sulfite reductase  NADPH2 (EC 1.8.1.2), encoded by cysI or cysJ.

Aminosugars metabolism
- UDP-N-acetyl-D-glucosamine => UDP N acetyl D galactosamine in the cytosol. UDP N acetylglucosamine 4 epimerase (EC 5.1.3.7, 5.1.3.2), encoded by ytcB or galE.

TCA cycle
- ATP + Bicarbonate + Pyruvate => ADP + H+ + Oxaloacetate + Phosphate in the cytosol. Pyruvate carboxylase (EC 6.4.1.1), encoded by pycA.